Gut microbiome atlas model msp_0618: Styrene degradation
Organism: Turicimonas muris (metagenomic species pangenome msp_0618)
3 reactions.
The model file names no subsystems; reactions are grouped by the subsystem or pathway that their identifiers have in BiGG, VMH, KEGG or MetaCyc, so a group may be only a fragment of its pathway.

- H2O + 2-Hydroxy-6-oxoocta-2,4,7-trienoate -> H+ + Acrylate + Oxopent-4-enoate in the cytosol. 2-Hydroxy-6-oxoocta-2,4,7-trienoate formylhydrolase (EC 3.7.1.9), no gene assigned.
- H2O + Acrylamide -> NH3 + Acrylate in the cytosol. AMID5 (EC 3.5.1.4), no gene assigned.
- NH3 + PACT -> 2 H2O + H+ + Benzyl cyanide in the cytosol. phenylacetonitrile aminohydrolase (EC 3.5.5.1), no gene assigned.